HMR2 (ImNotaGit/MTA): Glycolysis / Gluconeogenesis
Organism: Homo sapiens
41 reactions and 80 genes.

- ethanol + NAD+ -> acetaldehyde + H+ + NADH in the cytosol. HMR_3905 (EC 1.1.1.1, 1.1.1.71), encoded by ADHFE1 or ADH6 or PTGR3 or ADH1A or ADH7 or ADH1B or ADH5 or ADH4 or ADH1C.
- acetaldehyde + H2O + NADP+ -> acetate + H+ + NADPH in the cytosol. HMR_4283 (EC 1.2.1.5), encoded by ALDH3B1 or ALDH3A1 or ALDH3B2 or ALDH1A3.
- acetate + ATP + CoA -> acetyl-CoA + AMP + PPi in the cytosol. HMR_4097 (EC 6.2.1.1), encoded by ACSS2.
- acetate + ATP -> acetyl adenylate + PPi in the cytosol. HMR_4133 (EC 6.2.1.1), encoded by ACSS2.
- acetyl adenylate + CoA -> acetyl-CoA + AMP in the cytosol. HMR_4108 (EC 6.2.1.1), encoded by ACSS2.
- ethanol + NADP+ -> acetaldehyde + H+ + NADPH in the cytosol. HMR_3907 (EC 1.1.1.2), encoded by AKR1A1.
- CoA + NAD+ + pyruvate -> acetyl-CoA + CO2 + H+ + NADH in the mitochondria. HMR_4137 (EC 1.2.4.1, 2.3.1.12, 1.8.1.4, 1.2.1.51), encoded by DLD or PDHX or PDHA1 or DLAT or PDHA2 or PDHB.
- H+ + NADH + pyruvate <-> L-lactate + NAD+ in the peroxisome. HMR_4281 (EC 1.1.1.27), encoded by LDHB or UEVLD or LDHC or LDHAL6A or LDHAL6B.
- acetaldehyde + H2O + NAD+ -> acetate + H+ + NADH in the mitochondria. HMR_8357 (EC 1.2.1.3), encoded by ALDH3A2 or ALDH2 or ALDH1B1 or ALDH9A1 or ALDH7A1.
- acetate + ATP + CoA -> acetyl-CoA + AMP + PPi in the mitochondria. HMR_4099 (EC 6.2.1.1), encoded by ACSS3 or ACSS1.
- DHAP + erythrose-4-phosphate -> sedoheptulose-1,7-bisphosphate in the cytosol. HMR_4355 (EC 4.1.2.13), encoded by ALDOC or ALDOB or ALDOA.
- H2O + methylglyoxal + NADP+ -> H+ + NADPH + pyruvate in the cytosol. HMR_4360 (EC 1.2.1.49), encoded by PTGR3.
- H+ + NADH + pyruvate <-> L-lactate + NAD+ in the cytosol. HMR_4388 (EC 1.1.1.27), encoded by LDHB or UEVLD or LDHC or LDHAL6A or LDHAL6B.
- ATP + H2O + pyruvate -> AMP + PEP + Pi in the cytosol. HMR_4362 (EC 2.7.9.2), no gene assigned.
- ADP + PEP -> ATP + pyruvate in the cytosol. HMR_4358 (EC 2.7.1.40), encoded by PKM or TMEM54 or PKLR or HCN3.
- 2-phospho-D-glycerate <-> H2O + PEP in the cytosol. HMR_4363 (EC 4.2.1.11), encoded by ENO1 or ENO3 or ENO2.
- 2-phospho-D-glycerate <-> 3-phospho-D-glycerate in the cytosol. HMR_4365 (EC 5.4.2.1, 5.4.2.4), encoded by PGAM2 or PGAM1 or BPGM or PGAM4.
- 1,3-bisphospho-D-glycerate + ADP <-> 3-phospho-D-glycerate + ATP in the cytosol. HMR_4368 (EC 2.7.2.3), encoded by CRISP3 or PGK1 or MIA3 or PGK2.
- 1,3-bisphospho-D-glycerate + H2O -> 3-phospho-D-glycerate + Pi in the cytosol. HMR_4370 (EC 3.6.1.7), encoded by ACYP1 or ACYP2.
- 1,3-bisphospho-D-glycerate -> 2,3-bisphospho-D-glycerate in the cytosol. HMR_4371 (EC 5.4.2.1, 5.4.2.4), encoded by PGAM2 or PGAM1 or BPGM or PGAM4.
- 2,3-bisphospho-D-glycerate + H2O -> 3-phospho-D-glycerate + Pi in the cytosol. HMR_4372 (EC 3.1.3.13), encoded by BPGM.
- 1,3-bisphospho-D-glycerate + H+ + NADH <-> GAP + NAD+ + Pi in the cytosol. HMR_4373 (EC 1.2.1.12), encoded by GAPDHS or GAPDH or ENSG00000178596.
- DHAP + GAP <-> fructose-1,6-bisphosphate in the cytosol. HMR_4375 (EC 4.1.2.13), encoded by ALDOC or ALDOB or ALDOA.
- fructose-1,6-bisphosphate + H2O -> fructose-6-phosphate + Pi in the cytosol. HMR_4377 (EC 3.1.3.11), encoded by FBP2 or FBP1.
- ATP + fructose-6-phosphate -> ADP + fructose-1,6-bisphosphate in the cytosol. HMR_4379 (EC 2.7.1.11), encoded by PFKP or PFKL or PFKM or CFAP410.
- fructose-6-phosphate + UTP -> fructose-1,6-bisphosphate + UDP in the cytosol. HMR_4301 (EC 2.7.1.11), encoded by PFKP or PFKL or PFKM or CFAP410.
- fructose-6-phosphate <-> glucose-6-phosphate in the cytosol. HMR_4381 (EC 5.3.1.9), encoded by GPI.
- glucose-1-phosphate <-> glucose-6-phosphate in the cytosol. HMR_4396 (EC 5.4.2.2, 5.4.2.5, 5.4.2.6, 5.2.2.2), encoded by PGM1 or PGM5 or PGM2.
- beta-D-glucose-6-phosphate <-> glucose-6-phosphate in the cytosol. Alpha-D-Glucose 6-Phosphate Ketol-Isomerase (EC 5.3.1.9), encoded by GPI.
- beta-D-glucose-6-phosphate <-> fructose-6-phosphate in the cytosol. Beta-D-Glucose 6-Phosphate Ketol-Isomerase (EC 5.3.1.9), encoded by GPI.
- DHAP <-> GAP in the cytosol. HMR_4391 (EC 5.3.1.1), encoded by TPI1 or ENSG00000230359.
- lipoamide + pyruvate -> CO2 + S-acetyldihydrolipoamide in the mitochondria. HMR_6410 (EC 1.2.4.1), encoded by PDHA1 or PDHA2 or PDHB.
- CoA + S-acetyldihydrolipoamide -> acetyl-CoA + dihydrolipoamide in the mitochondria. HMR_6412 (EC 2.3.1.12), encoded by DLAT.
- beta-D-glucose <-> glucose in the cytosol. HMR_7745 (EC 5.1.3.3), encoded by GALM.
- ATP + glucose -> ADP + glucose-6-phosphate in the cytosol. HMR_4394 (EC 2.7.1.1, 2.7.1.2, 2.7.1.147), encoded by GCK or HKDC1 or HK1 or ADPGK or HK2 or HK3.
- ATP + beta-D-glucose -> ADP + beta-D-glucose-6-phosphate in the cytosol. HMR_7746 (EC 2.7.1.1, 2.7.1.2), encoded by GCK or HKDC1 or HK1 or HK2 or HK3.
- ADP + beta-D-glucose -> AMP + beta-D-glucose-6-phosphate in the cytosol. HMR_7747 (EC 2.7.1.147), encoded by ADPGK.
- ethanol + H2O2 -> acetaldehyde + 2 H2O in the peroxisome. HMR_8360 (EC 1.11.1.6), encoded by CAT.
- ethanol + H+ + NADPH + O2 -> acetaldehyde + 2 H2O + NADP+ in the cytosol. HMR_8757, encoded by CYP2E1.
- glucose-6-phosphate + H2O -> glucose + Pi in the endoplasmic reticulum. HMR_4521 (EC 3.1.3.9), encoded by G6PC1 or G6PC3 or G6PC2.
- carbamoyl-phosphate + glucose -> CO2 + glucose-6-phosphate + NH3 in the endoplasmic reticulum. HMR_8652 (EC 3.1.3.9), encoded by G6PC1 or G6PC3 or G6PC2.